SRR9206505.asm1 (Gibbons-Lab/2021_microbiome_course_data), a genome-scale metabolic model of an organism or community that the file does not name: subsystems with one or two reactions
The model file names no subsystems; reactions are grouped by the subsystem or pathway that their identifiers have in BiGG, VMH, KEGG or MetaCyc, so a group may be only a fragment of its pathway.

1 2 Propanediol Catabolism
- (R)-Propane-1,2-diol → H2O + Propanal in the cytosol. R Propane 1 2 diol dehydratase, no gene assigned.

Alternate Carbon
- H+ + L-Lactaldehyde + NADPH ⇌ 1,3-Propanediol + NADP+ in the cytosol. 1,3-propanediol dehydrogenase, encoded by k141_8_90.

Pantothenate and CoA biosynthesis
- 2-Dehydropantoate ⇌ 3-Methyl-2-oxobutanoate + Formaldehyde in the cytosol. 2-dehydropantoate formaldehyde-lyase (3-methyl-2-oxobutanoate-forming) (EC 2.1.2.11, 4.1.2.12), encoded by k141_8_297.
- Beta-Alanine + ATP + (R)-Pantoate → AMP + H+ + (R)-Pantothenate + Diphosphate in the cytosol. Pantoate---beta-alanine ligase (EC 6.3.2.1), encoded by k141_25_17.

Ubiquinone and other terpenoid-quinone biosynthesis
- 2-Oxoglutarate + H+ + Isochorismate ⇌ 2-Succinyl-6-hydroxy-2,4-cyclohexadiene-1-carboxylate + CO2 + Pyruvate in the cytosol. 2 succinyl 6 hydroxy 2 4 cyclohexadiene 1 carboxylate synthase (EC 2.2.1.9, 2.5.1.64, 4.1.1.71, 4.1.3.-, 4.2.99.20), encoded by k141_26_38.
- All-trans-Heptaprenyl diphosphate + Isopentenyl diphosphate → All-trans-Octaprenyl diphosphate + Diphosphate in the cytosol. R05611, encoded by k141_66_289.

Benzoate degradation
- CoA + 3-Oxoadipyl-CoA → Acetyl-CoA + Succinyl-CoA in the cytosol. 3-oxoadipyl-CoA thiolase (EC 2.3.1.16, 2.3.1.174), no gene assigned.
- 4-Carboxymuconolactone + H+ → 5-Oxo-4,5-dihydrofuran-2-acetate + CO2 in the cytosol. 4 carboxymuconolactone decarboxylase (EC 4.1.1.44), encoded by k141_32_30.

Pentose and glucuronate interconversions
- Alpha-L-Arabinan (3 subunits) + 2 H2O → 3 L-Arabinose in the extracellular space. Alpha-N-arabinofuranosidase, encoded by k141_17_13.
- L-Arabinose + H+ + NADPH → L Arabinitol + NADP+ in the cytosol. Arabinose reductase (EC 1.1.1.2, 1.1.1.21), encoded by k141_54_57.

Alternate Carbon, Butanediol Metabolism
- R Acetoin + CoA + NAD+ → Acetaldehyde + Acetyl-CoA + H+ + NADH in the cytosol. Acetoin dehydrogenase, encoded by k141_21_32 and k141_66_202.

aminophosphonate metabolism
- 2-Aminoethylphosphonate + Pyruvate → Phosphonoacetaldehyde + L-Alanine + H+ in the cytosol. 2 aminoethylphosphonate pyruvate transaminase (EC 2.6.1.37), encoded by k141_16_24.
- Phosphonoacetaldehyde + H2O → Acetaldehyde + Phosphate in the cytosol. Phosphonoacetaldehyde hydrolase (EC 3.11.1.1), encoded by k141_16_23 or k141_16_24 or k141_65_279.

Phosphonate and phosphinate metabolism
- 2-Aminoethylphosphonate + Pyruvate ⇌ L-Alanine + Phosphonoacetaldehyde + H+ in the cytosol. 2 aminoethylphosphonate pyruvate transaminase, encoded by k141_16_24.
- H2O + Phosphonoacetaldehyde → Acetaldehyde + Phosphate in the cytosol. Phosphonoacetaldehyde hydrolase, encoded by k141_16_23.

Coenzymes and prosthetic groups
- 5-amino-1-(5-phospho-D-ribosyl)imidazole + H2O → 4-Amino-5-hydroxymethyl-2-methylpyrimidine + Glycolaldehyde + 0.5 O2 + Phosphate in the cytosol. 4 amino 5 hydroxymethyl 2 methylpyrimidine synthetase, encoded by k141_8_261.
- Dethiobiotin + 2 Sulfur → Biotin + Hydrogen sulfide in the cytosol. Biotin synthase (EC 2.8.1.6), encoded by k141_32_97.

Amino acid metabolism: Cysteine and Methionine metabolism
- O Acetyl L homoserine + Hydrogen sulfide → Acetate + L-Homocysteine + H+ in the cytosol. O-aceytlhomoserine thiol lyase, encoded by k141_65_15.

Purine metabolism (De novo)
- 5-amino-1-(5-phospho-D-ribosyl)imidazole + ATP + CO2 + H2O → 5-amino-1-(5-phospho-D-ribosyl)imidazole-4-carboxylate + ADP + 2 H+ + Phosphate in the cytosol. Phosphoribosylaminoimidazole carboxylase  ATP dependent, encoded by k141_66_79.
- ATP + Glycine + 5-Phospho-beta-D-ribosylamine ⇌ ADP + N1-(5-Phospho-D-ribosyl)glycinamide + H+ + Phosphate in the cytosol. Phosphoribosylamine---glycine ligase (EC 6.3.4.13), encoded by k141_66_280.

IMP Biosynthesis
- 5-amino-1-(5-phospho-D-ribosyl)imidazole + CO2 ⇌ 5-amino-1-(5-phospho-D-ribosyl)imidazole-4-carboxylate + H+ in the cytosol. Phosphoribosylaminoimidazole carboxylase (EC 4.1.1.21), encoded by k141_66_79 or (k141_66_79 and k141_8_319).

Glycerolipid metabolism
- D-Glyceraldehyde + H+ + NADPH ⇌ Glycerol + NADP+ in the cytosol. Alcohol dehydrogenase  glycerol  NADP (EC 1.1.1.2, 1.1.1.21, 1.1.1.372, 1.1.1.72), encoded by k141_31_420 or k141_54_57 or k141_61_163.

beta-Alanine metabolism
- L-Carnosine + H2O → Beta-Alanine + L-Histidine in the cytosol. Nalpha-(beta-alanyl)-L-histidine hydrolase IR, encoded by k141_73_118.
- Beta-Alanine + Pyruvate ⇌ L-Alanine + Malonate semialdehyde in the cytosol. B alanine pyruvate aminotransferase (EC 2.6.1.18), encoded by k141_32_97.

Urea cycle/amino group metabolism
- L-Arginine + H2O → Ornithine + Urea in the cytosol. Arginase (EC 3.5.3.1), encoded by k141_51_56.

Alanine, aspartate and glutamate metabolism
- L-Aspartate + H+ → L-Alanine + CO2 in the cytosol. Aspartate 4-decarboxylase (EC 4.1.1.12), encoded by k141_8_343.

Cell Envelope Biosynthesis, Cellulose Metabolism
- Cellobiose + H2O → 2 D-Glucose in the periplasm. Beta glucosidase  periplasmic, encoded by k141_31_207.

Alternate Carbon and Nitrogen source, Nucleotide Metabolism
- 3-Ureidoisobutyrate + H2O + 2 H+ → L-3-Amino-isobutanoate + CO2 + Ammonium in the cytosol. Beta ureidopropionase, no gene assigned.

ROS Detoxification
- 2 Hydrogen peroxide → 2 H2O + O2 in the cytosol. Catalase (EC 1.11.1.21, 1.11.1.6), encoded by k141_16_56.
- 2 H+ + 2 Superoxide anion → Hydrogen peroxide + O2 in the cytosol. Superoxide dismutase (EC 1.15.1.1), encoded by k141_8_266.

Other function
- Choline + FAD → Betaine aldehyde + FADH2 in the cytosol. Choline dehydrogenase  FAD dependent (EC 1.1.99.1), encoded by k141_31_420.

Alternate Carbon and Nitrogen source, D Amino acids Metabolism
- FAD + H2O + D-Methionine → 2-keto-4-methylthiobutyrate + FADH2 + Ammonium in the cytosol. D Amino acid dehydrogenase  D met, no gene assigned.

Pyrimidine Biosynthesis
- NADH + Orotate + H+ → (S)-Dihydroorotate + NAD+ in the cytosol. Dihydoorotic acid dehydrogenase (EC 1.3.1.14), encoded by k141_61_7.

Alternate Carbon, Ascorbate and Aldarate Metabolism
- 2,5-diketo-D-gluconate + H+ + NADPH → 2-Dehydro-D-gluconate + NADP+ in the cytosol. 2 5 diketo D gluconate reductase, encoded by k141_54_57.
- 2 5 Dioxopentanoate + H2O + NADP+ ⇌ 2-Oxoglutarate + 2 H+ + NADPH in the cytosol. Ketoglutarate semialdehyde dehydrogenase, no gene assigned.

Methionine Salvage
- 2,3-diketo-5-methylthio-1-phosphopentane + H2O → 1,2-Dihydroxy-5-(methylthio)pent-1-en-3-one + Phosphate in the cytosol. Enolase-phosphatase E1 (EC 3.1.3.77), no gene assigned.

Energy Metabolism
- FADH2 + Menaquinone 8 → FAD + Menaquinol 8 in the cytosol. Menaquinone:FAD oxidoreductase, encoded by k141_34_25 or (k141_34_25 and k141_34_26).

Methane metabolism
- Formate + NAD+ → CO2 + NADH in the cytosol. Formate dehydrogenase (EC 1.2.1.2), encoded by k141_54_35 or k141_9_88.

Phosphate and sulfur
- Flavin mononucleotide reduced C17H21N4O9P + O2 + Taurine → Aminoacetaldehyde C2H5NO + FMN C17H19N4O9P + H2O + H+ + Sulfite in the cytosol. FMN dependent monooxygenase  taurine, no gene assigned.

Photosynthesis
- 2 Reduced ferredoxin + H+ + NADP+ ⇌ 2 Oxidized ferredoxin + NADPH in the cytosol. Ferredoxin---NADP+ reductase (EC 1.18.1.2), encoded by k141_8_71.
- H+ + NADPH + 0.5 O2 → H2O + NADP+ in the cytosol. Mehler reaction (EC 1.6.3.2), encoded by k141_72_33.

Cholesterol metabolism
- Farnesyl diphosphate + Isopentenyl diphosphate → Geranylgeranyl diphosphate + Diphosphate in the cytosol. Farnesyltranstransferase (EC 2.5.1.29), encoded by k141_16_124 or k141_31_372 or k141_66_289.

Vitamin B12 and protoheme metabolism
- Adenosyl cobinamide + GTP ⇌ Adenosyl cobinamide phosphate + GDP + H+ in the cytosol. GDOCBIK, encoded by k141_16_171.

Glucan Metabolism
- Beta-1,3/1,4-glucan (Barley, n=4, Glc beta1->3,4 Glc) + 3 H2O → 4 D-Glucose in the cytosol. Glucan hydrolysis by beta-1,4- and beta-1,3 glucosidase, encoded by k141_26_55 or k141_31_223.
- Beta-1,3/1,4-glucan (Barley, n=6, Glc beta1->3,4 Glc) + 5 H2O → 6 D-Glucose in the cytosol. Glucan hydrolysis by beta-1,4- and beta-1,3 glucosidase, encoded by k141_26_55 or k141_31_223.

Putative Transporters
- 4-Aminobutanoate [cytosol] + L-Glutamate [extracellular space] ⇌ 4-Aminobutanoate [extracellular space] + L-Glutamate [cytosol]. 4-aminobutyrate/glutamate antiport, no gene assigned.

Photorespiration/Glyoxylate Degredation
- Glyoxylate + H+ + NADH + Ammonium → Glycine + H2O + NAD+ in the cytosol. Gylcine dehydrogenase (deamidating), encoded by k141_58_20.

Calvin cycle/Pentose phosphate pathway
- (R)-S-Lactoylglutathione ⇌ Reduced glutathione + Methylglyoxal in the cytosol. Glyoxalase I; Ni-dependent (EC 4.4.1.5), encoded by k141_73_156.

Glutathione metabolism
- 2 Reduced glutathione + Hydrogen peroxide → Oxidized glutathione + 2 H2O in the extracellular space. Glutathione peroxidase (EC 1.11.1.9), encoded by k141_72_172.
- 2 Reduced glutathione + Hydrogen peroxide → Oxidized glutathione + 2 H2O in the cytosol. Glutathione peridoxase (EC 1.11.1.9), encoded by k141_58_290 or k141_72_172.

Hydrogen production
- H+ + NADPH ⇌ Hydrogen + NADP+ in the cytosol. Bidirectional [NiFe] Hydrogenase (EC 1.12.1.3, 1.12.1.5), encoded by k141_54_33 and k141_54_35.

Nitrite metabolism
- 2 H+ + Hydroxylamine + NADH ⇌ H2O + NAD+ + Ammonium in the cytosol. Hydroxylamine reductase (EC 1.7.1.10, 1.7.99.1), encoded by k141_8_286.
- Nitrate + Reduced thioredoxin → H2O + Nitrite + Oxidized thioredoxin in the cytosol. NTRARz, encoded by k141_58_290.

Teichoic acid biosynthesis
- All trans Hexaprenyl diphosphate + Isopentenyl diphosphate → All-trans-Heptaprenyl diphosphate + Diphosphate in the cytosol. Trans-hexaprenyltranstransferase (EC 2.5.1.-), encoded by k141_66_289.

Tyrosine metabolism
- 2-Hydroxyhepta-2-4-dienedioate ⇌ 2-Oxohept-3-ene-1,7-dioate in the cytosol. 2-hydroxyhepta-2,4-diene-1,7-dioate isomerase, encoded by k141_72_278.
- 2-Oxohept-3-ene-1,7-dioate + H2O → 2,4-Dihydroxyhept-2-enedioate in the cytosol. 2-oxo-hept-3-ene-1,7-dioate hydratase (EC 4.2.1.-), no gene assigned.

Sulfite metabolism
- Mercaptopyruvate + Sulfite → Pyruvate + Thiosulfate in the cytosol. 3-Mercaptopyruvate:Cyanide Sulfurtransferase, no gene assigned.

Citrate cycle (TCA cycle)
- Isocitrate + NAD+ ⇌ 2-Oxoglutarate + CO2 + NADH in the cytosol. Isocitrate dehydrogenase (NAD) (EC 1.1.1.286, 1.1.1.41), encoded by k141_16_136.

Fatty acid elongation
- Acetyl-CoA + 20 H+ + 7 Malonyl CoA + 14 NADPH → 7 CO2 + 8 CoA + 6 H2O + Hexadecanoate (n-C16:0) + 14 NADP+ in the cytosol. B-ketoacyl synthetase (palmitate, n-C16:0) (EC 2.3.1.41, 2.3.1.85), encoded by (k141_31_10 and k141_5_3) or (k141_31_10 and k141_31_434 and k141_61_150) or (k141_31_10 and k141_31_434 and k141_33_68 and k141_5_3 and k141_61_150).

Channel-type facilitator
- H+ [extracellular space] + Potassium [cytosol] → H+ [cytosol] + Potassium [extracellular space]. Potassium transport out via proton antiport, encoded by k141_72_107.
- Zinc [extracellular space] → Zinc [cytosol]. Cation Diffusion Facilitator (Cdf) Tcdb:2.A.4.2.3, encoded by k141_23_62 or k141_26_20 or k141_31_78.

L-alpha-aminoadipic acid (L-AAA) biosynthesis
- 2-Oxoglutarate + L-Lysine ⇌ L 2 Aminoadipate 6 semialdehyde + L-Glutamate in the cytosol. R00457, no gene assigned.

Laminarine Metabolism
- H2O + Laminaribiose → 2 D-Glucose in the cytosol. Laminaribiase, encoded by k141_26_55 or k141_31_223.

Membrane Metabolism
- ATP + (R)-3-Hydroxybutanoate + 2 L-Lysine + 2 NADP+ + 3.5 O2 + Octanoyl-CoA (n-C8:0CoA) + Salicylate + L-Serine → ADP + Carboxymycobactin T (R=8 carbon, final carbon is carboxyl group) + CO2 + CoA + 5 H2O + 2 H+ + 2 NADPH + Phosphate in the cytosol. MCBTS3, encoded by k141_61_150.

Cofactor and Prosthetic Group Biosynthesis, Terpenoid backbone biosynthesis
- 2-C-methyl-D-erythritol 4-phosphate + CTP + H+ → 4-(cytidine 5'-diphospho)-2-C-methyl-D-erythritol + Diphosphate in the cytosol. 2-C-methyl-D-erythritol 4-phosphate cytidylyltransferase, encoded by k141_72_241.

Cell Wall/Membrane/Envelope Metabolism
- H2O + 1D-myo-Inositol 1-phosphate → Myo-Inositol + Phosphate in the cytosol. Myo-inositol 1-phosphatase, encoded by k141_58_334.
- Phosphoenolpyruvate + UDP-N-acetyl-D-glucosamine → Phosphate + UDP-N-acetyl-3-O-(1-carboxyvinyl)-D-glucosamine in the cytosol. UDP-N-acetylglucosamine 1-carboxyvinyltransferase, encoded by k141_16_16.

Cofactor biosynthesis: Folate biosynthesis
- 2 H+ + 5,10-Methylenetetrahydrofolate + NADPH → 5-Methyltetrahydrofolate + NADP+ in the cytosol. 5, 10 methylenetetrahydrofolate reductase NADPH (EC 1.5.1.20), encoded by k141_31_478 or k141_3_5.

Respiratory chain
- 3 H+ [cytosol] + Menaquinone 6 [cytosol] + NADPH [cytosol] → 2 H+ [extracellular space] + Menaquinol 6 [cytosol] + NADP+ [cytosol]. NDH 1, encoded by k141_54_34 and k141_72_101 and k141_72_103 and k141_72_107 and k141_72_108 and k141_72_109.

Other
- H+ + Ammonia ⇌ Ammonium in the cytosol. Ammomnium proton dissociation, spontaneous (no gene).

Biomass and maintenance functions
- ATP + H2O → ADP + H+ + Phosphate in the cytosol. Nucleoside-triphosphatase (ATP) (EC 3.6.1.15, 3.6.1.3, 3.6.1.5, 3.6.1.8, 3.6.3.1, 3.6.3.10, 3.6.3.11, 3.6.3.12, 3.6.3.14, 3.6.3.15, 3.6.3.16, 3.6.3.17, 3.6.3.18, 3.6.3.19, 3.6.3.2, 3.6.3.20, 3.6.3.21, 3.6.3.22, 3.6.3.23, 3.6.3.24, 3.6.3.25, 3.6.3.26, 3.6.3.27, 3.6.3.28, 3.6.3.29, 3.6.3.3, 3.6.3.30, 3.6.3.31, 3.6.3.32, 3.6.3.33, 3.6.3.34, 3.6.3.35, 3.6.3.36, 3.6.3.37, 3.6.3.38, 3.6.3.39, 3.6.3.4, 3.6.3.40, 3.6.3.41, 3.6.3.42, 3.6.3.43, 3.6.3.44, 3.6.3.46, 3.6.3.47, 3.6.3.48, 3.6.3.49, 3.6.3.5, 3.6.3.50, 3.6.3.51, 3.6.3.52, 3.6.3.53, 3.6.3.54, 3.6.3.6, 3.6.3.7, 3.6.3.8, 3.6.3.9, 3.6.4.1, 3.6.4.10, 3.6.4.11, 3.6.4.12, 3.6.4.13, 3.6.4.2, 3.6.4.3, 3.6.4.4, 3.6.4.5, 3.6.4.6, 3.6.4.7, 3.6.4.8, 3.6.4.9), encoded by k141_40_71 or k141_65_87.
- ATP + H2O → ADP + H+ + Phosphate in the cytosol. ATP maintenance requirement (EC 3.6.1.15, 3.6.1.3, 3.6.1.5), no gene assigned.

Aromatic Acid Breakdown
- 5-Carboxy-2-oxohept-3-enedioate + H+ → 2-Hydroxyhepta-2-4-dienedioate + CO2 in the cytosol. OPET decarboxylase, encoded by k141_72_278.

Gluconeogenesis
- H+ + Lipoamide + Pyruvate → S-Acetyldihydrolipoamide + CO2 in the cytosol. Pyruvate dehydrogenase (lipoamide) (EC 1.2.4.1), encoded by k141_21_31.
- S-Acetyldihydrolipoamide + CoA ⇌ Acetyl-CoA + Dihydrolipoamide in the cytosol. Pyruvate dehydrogenase (dihydrolipoamide) reversible (EC 2.3.1.12, 2.3.1.168), encoded by k141_21_31.

Vitamin B6 metabolism
- Pyridoxamine + Pyruvate ⇌ L-Alanine + Pyridoxal in the cytosol. Pyridoxamine-pyruvic transaminase, no gene assigned.
- O2 + Pyridoxine → Hydrogen peroxide + Pyridoxal in the cytosol. Pyridoxine oxidase (EC 1.1.3.12, 1.4.3.5), encoded by k141_73_159.

Phenylalanine metabolism
- H2O + O2 + Phenethylamine → Hydrogen peroxide + Ammonium + Phenylacetaldehyde in the cytosol. Phenethylamine oxidase (EC 1.4.3.21, 1.4.3.22, 1.4.3.4, 1.4.3.6), no gene assigned.

Inorganic polyphosphates metabolism
- 47 GDP + Polyphosphate 50 → 47 GTP + Inorganic triphosphate in the cytosol. Polyphosphate utilization  GDP dependent, encoded by k141_8_97.
- 47 ATP + Inorganic triphosphate ⇌ 47 ADP + Polyphosphate 50 in the cytosol. Polyphosphate kinase  PolyP synthesis, encoded by k141_8_97.

CoA Biosynthesis
- D-4'-Phosphopantothenate + ATP + L-Cysteine → N-((R)-4-Phosphopantothenoyl)-L-cysteine + AMP + H+ + Diphosphate in the cytosol. 4'-Phosphopantothenate:L-cysteine ligase (EC 6.3.2.5), encoded by k141_32_6.

Translation
- Alpha-D-Ribose 5-phosphate + Uracil → H2O + Pseudouridine 5 phosphate in the cytosol. Pseudouridylate synthase, encoded by k141_31_356 or k141_8_253.

Pyridoxine Metabolism
- 2 Hydrogen peroxide + Pyridoxamine → 2 H2O + Ammonium + 0.5 O2 + Pyridoxal in the cytosol. Pyridoxal oxidase (EC 1.4.3.5), encoded by k141_73_159.

Raffinose Metabolism
- H2O + Raffinose → D-Fructose + Melibiose in the cytosol. Raffinose hydrolyzing enzyme (EC 3.2.1.26), encoded by k141_35_5.

Glycogen and sucrose metabolism
- D-Fructose 6-phosphate + UDPglucose → H+ + Sucrose 6-phosphate + UDP in the cytosol. Sucrose phosphate synthase (EC 2.4.1.14), encoded by k141_9_70.

FUM transport
- Fumarate [extracellular space] + Succinate [cytosol] ⇌ Fumarate [cytosol] + Succinate [extracellular space]. Succinate:fumarate antiporter, encoded by k141_58_412.

Thiamin Biosynthesis
- L-Cysteine + 1-deoxy-D-xylulose + L-Tyrosine → 4-Hydroxy-benzyl alcohol + 4-Methyl-5-(2-hydroxyethyl)-thiazole + CO2 + H2O + 2 H+ + Ammonium + Pyruvate in the cytosol. THZSN, encoded by k141_8_259.

Tryptophan metabolism
- 2-Oxoglutarate + L-Tryptophan ⇌ L-Glutamate + Indolepyruvate in the cytosol. Tryptophan transaminase (EC 2.6.1.27), encoded by k141_31_366 or k141_44_6 or k141_65_23 or k141_72_229.

Aminosugar metabolism
- H2O + UDP-N-acetyl-D-glucosamine ⇌ N-Acetyl-D-mannosamine + H+ + UDP in the cytosol. UDP-N-acetyl-D-glucosamine 2-epimerase (Hydrolysis) (EC 3.2.1.183, 5.1.3.14, 5.1.3.7), encoded by k141_8_195 or k141_9_237 or k141_9_38.
- UDP-N-acetyl-D-glucosamine ⇌ UDP-N-acetyl-D-galactosamine in the cytosol. UDP-N-acetylglucosamine 4-epimerase (EC 5.1.3.2, 5.1.3.7), encoded by k141_8_213 or k141_8_230 or k141_9_237.

Amino sugar and nucleotide sugar metabolism
- H+ + NADH + UDP-N-acetyl-3-O-(1-carboxyvinyl)-D-glucosamine → NAD+ + UDP-N-acetylmuramate in the cytosol. UAGHD, encoded by k141_8_197.